Biosynthesis of secondary metabolites in an organism or community that the file does not name (part 2 of 2)
Subsystem of model_acaldus2 (ruirnunes/MicrobialCommunity), a genome-scale metabolic model of an organism or community that the file does not name. It holds 209 reactions and 192 genes.

reaction | equation | compartment | EC | gene rule | PMID
R04558__cytop: N-(5'-Phospho-D-1'-ribulosylformimino)-5-amino-1-(5''-phospho-D-ribosyl)-4-imidazolecarboxamide + L-Glutamine => D-erythro-1-(Imidazol-4-yl)glycerol 3-phosphate + 1-(5'-Phosphoribosyl)-5-amino-4-imidazolecarboxamide + L-Glutamate | N-(5'-Phospho-D-1'-ribulosylformimino)-5-amino-1-(5''-phospho-D-ribosyl)-4-imidazolecarboxamide + L-Glutamine → D-erythro-1-(Imidazol-4-yl)glycerol 3-phosphate + 1-(5'-Phosphoribosyl)-5-amino-4-imidazolecarboxamide + L-Glutamate | cytoplasmic | 4.3.2.10 | Atc_0350 and Atc_0352 | -
R03457__cytop: D-erythro-1-(Imidazol-4-yl)glycerol 3-phosphate => 3-(Imidazol-4-yl)-2-oxopropyl phosphate + H2O | D-erythro-1-(Imidazol-4-yl)glycerol 3-phosphate → 3-(Imidazol-4-yl)-2-oxopropyl phosphate + H2O | cytoplasmic | 4.2.1.19 | Atc_0353 | -
R01830__cytop: beta-D-Fructose 6-phosphate + D-Glyceraldehyde 3-phosphate <=> D-Erythrose 4-phosphate + D-Xylulose 5-phosphate | D-Glyceraldehyde 3-phosphate + beta-D-Fructose 6-phosphate ⇌ D-Erythrose 4-phosphate + D-Xylulose 5-phosphate | cytoplasmic | 2.2.1.1 | Atc_0071 | -
R01827__cytop: Sedoheptulose 7-phosphate + D-Glyceraldehyde 3-phosphate <=> D-Erythrose 4-phosphate + beta-D-Fructose 6-phosphate | D-Glyceraldehyde 3-phosphate + Sedoheptulose 7-phosphate ⇌ D-Erythrose 4-phosphate + beta-D-Fructose 6-phosphate | cytoplasmic | 2.5.1.54 | Atc_0410 or Atc_1390 | -
R01826__cytop: Phosphoenolpyruvate + D-Erythrose 4-phosphate + H2O <=> 2-Dehydro-3-deoxy-D-arabino-heptonate 7-phosphate + Orthophosphate | D-Erythrose 4-phosphate + Phosphoenolpyruvate + H2O ⇌ 2-Dehydro-3-deoxy-D-arabino-heptonate 7-phosphate + Orthophosphate | cytoplasmic | 2.2.1.2 | Atc_2446 | -
R03083__cytop: 2-Dehydro-3-deoxy-D-arabino-heptonate 7-phosphate => 3-Dehydroquinate + Orthophosphate | 2-Dehydro-3-deoxy-D-arabino-heptonate 7-phosphate → 3-Dehydroquinate + Orthophosphate | cytoplasmic | 4.2.3.4 | Atc_1777 | -
R03084__cytop: 3-Dehydroquinate <=> 3-Dehydroshikimate + H2O | 3-Dehydroquinate ⇌ 3-Dehydroshikimate + H2O | cytoplasmic | 4.2.1.10 | Atc_2874 | -
R02413__cytop: 3-Dehydroshikimate + NADPH + H+ => Shikimate + NADP+ | 3-Dehydroshikimate + NADPH + H+ → Shikimate + NADP+ | cytoplasmic | 1.1.1.25, 1.1.1.282 | Atc_2858 | -
R02412__cytop: ATP + Shikimate => ADP + Shikimate 3-phosphate | Shikimate + ATP → ADP + Shikimate 3-phosphate | cytoplasmic | 2.7.1.71 | Atc_1776 | -
R03460__cytop: Phosphoenolpyruvate + Shikimate 3-phosphate <=> Orthophosphate + 5-O-(1-Carboxyvinyl)-3-phosphoshikimate | Phosphoenolpyruvate + Shikimate 3-phosphate ⇌ 5-O-(1-Carboxyvinyl)-3-phosphoshikimate + Orthophosphate | cytoplasmic | 2.5.1.19 | Atc_1392 | -
R01714__cytop: 5-O-(1-Carboxyvinyl)-3-phosphoshikimate => Chorismate + Orthophosphate | 5-O-(1-Carboxyvinyl)-3-phosphoshikimate → Orthophosphate + Chorismate | cytoplasmic | 4.2.3.5 | Atc_2154 | -
R01715__cytop: Chorismate <=> Prephenate | Chorismate ⇌ Prephenate | cytoplasmic | 5.4.99.5 | Atc_0410 or Atc_1388 | -
R01728__cytop: Prephenate + NAD+ => 3-(4-Hydroxyphenyl)pyruvate + CO2 + NADH + H+ | NAD+ + Prephenate → 3-(4-Hydroxyphenyl)pyruvate + CO2 + NADH + H+ | cytoplasmic | 1.3.1.12 | Atc_1391 | -
R01731__cytop: L-Aspartate + Prephenate <=> Oxaloacetate + L-Arogenate | L-Aspartate + Prephenate ⇌ Oxaloacetate + L-Arogenate | cytoplasmic | 2.6.1.57, 2.6.1.78 | Atc_0955 | -
R00342__cytop: (S)-Malate + NAD+ <=> Oxaloacetate + NADH + H+ | (S)-Malate + NAD+ ⇌ Oxaloacetate + NADH + H+ | cytoplasmic | 1.1.1.37, 1.1.1.299 | Atc_0814 | -
R00691__cytop: L-Arogenate => L-Phenylalanine + H2O + CO2 | L-Arogenate → L-Phenylalanine + CO2 + H2O | cytoplasmic | 4.2.1.91, 4.2.1.51 | Atc_1388 | -
R01373__cytop: Prephenate <=> Phenylpyruvate + H2O + CO2 | Prephenate ⇌ Phenylpyruvate + CO2 + H2O | cytoplasmic | 4.2.1.91, 4.2.1.51 | Atc_1388 | -
R01302__cytop: Chorismate => Pyruvate + 4-Hydroxybenzoate | Chorismate → 4-Hydroxybenzoate + Pyruvate | cytoplasmic | 4.1.3.40 | Atc_0521 | -
R05615__cytop: all-trans-Octaprenyl diphosphate + 4-Hydroxybenzoate => 3-Octaprenyl-4-hydroxybenzoate + Diphosphate | all-trans-Octaprenyl diphosphate + 4-Hydroxybenzoate → 3-Octaprenyl-4-hydroxybenzoate + Diphosphate | cytoplasmic | 2.5.1.39 | Atc_0520 | -
R04985__cytop: 3-Octaprenyl-4-hydroxybenzoate => CO2 + 2-Octaprenylphenol | 3-Octaprenyl-4-hydroxybenzoate → 2-Octaprenylphenol + CO2 | cytoplasmic | 4.1.1.98 | Atc_1752 | -
R04987__cytop: 2-Octaprenylphenol + Oxygen + NADPH + H+ => 2-Octaprenyl-6-hydroxyphenol + NADP+ + H2O | Oxygen + NADPH + 2-Octaprenylphenol + H+ → NADP+ + 2-Octaprenyl-6-hydroxyphenol + H2O | cytoplasmic | 1.14.13.240 | Atc_1758 or Atc_1757 | -
R08768_anaerobic__cytop: 2 ATP + 3 H2O + NAD+ + 2-Octaprenylphenol => 2 Orthophosphate + 2 ADP + NADH + H+ + 2-Octaprenyl-6-hydroxyphenol | 2-Octaprenylphenol + 2 ATP + NAD+ + 3 H2O → 2 ADP + 2-Octaprenyl-6-hydroxyphenol + 2 Orthophosphate + NADH + H+ | cytoplasmic | - | - | -
R05000__cytop: all-trans-Octaprenyl diphosphate + 4-Hydroxybenzoate => Diphosphate + 3-Octaprenyl-4-hydroxybenzoate | all-trans-Octaprenyl diphosphate + 4-Hydroxybenzoate → Diphosphate + 3-Octaprenyl-4-hydroxybenzoate | cytoplasmic | 2.5.1.39 | Atc_0520 | -
R03321__cytop: beta-D-Glucose 6-phosphate <=> beta-D-Fructose 6-phosphate | beta-D-Glucose 6-phosphate ⇌ beta-D-Fructose 6-phosphate | cytoplasmic | 5.3.1.9 | Atc_0449 | -
R01819__cytop: D-Mannose 6-phosphate <=> beta-D-Fructose 6-phosphate | D-Mannose 6-phosphate ⇌ beta-D-Fructose 6-phosphate | cytoplasmic | 5.3.1.8 | Atc_0206 | -
R02740__cytop: alpha-D-Glucose 6-phosphate <=> beta-D-Fructose 6-phosphate | alpha-D-Glucose 6-phosphate ⇌ beta-D-Fructose 6-phosphate | cytoplasmic | 5.3.1.9 | Atc_0449 | -
R04779__cytop: ATP + beta-D-Fructose 6-phosphate => ADP + beta-D-Fructose 1,6-bisphosphate | ATP + beta-D-Fructose 6-phosphate → ADP + beta-D-Fructose 1,6-bisphosphate | cytoplasmic | 2.7.1.11 | Atc_1533 | -
R01070__cytop: beta-D-Fructose 1,6-bisphosphate <=> Glycerone phosphate + D-Glyceraldehyde 3-phosphate | beta-D-Fructose 1,6-bisphosphate ⇌ D-Glyceraldehyde 3-phosphate + Glycerone phosphate | cytoplasmic | 4.1.2.13 | Atc_1531 or Atc_0075 | -
R00842__cytop: Glycerone phosphate + NADH + H+ => sn-Glycerol 3-phosphate + NAD+ | NADH + H+ + Glycerone phosphate → sn-Glycerol 3-phosphate + NAD+ | cytoplasmic | 1.1.1.94, 1.1.1.8 | Atc_0738 | -
R12241__cytop: Acyl phosphate + sn-Glycerol 3-phosphate => 1-Acyl-sn-glycerol 3-phosphate + Orthophosphate | Acyl phosphate + sn-Glycerol 3-phosphate → Orthophosphate + 1-Acyl-sn-glycerol 3-phosphate | cytoplasmic | 2.3.1.275 | Atc_2777 | -
R02241__cytop: 1-Acyl-sn-glycerol 3-phosphate + Acyl-CoA => Phosphatidate + CoA | Acyl-CoA + 1-Acyl-sn-glycerol 3-phosphate → Phosphatidate + CoA | cytoplasmic | 2.3.1.51 | Atc_1783 or Atc_2793 | -
R01799__cytop: CTP + Phosphatidate => Diphosphate + CDP-diacylglycerol | CTP + Phosphatidate → CDP-diacylglycerol + Diphosphate | cytoplasmic | 2.7.7.41 | Atc_0846 or Atc_0292 | -
R00848__cytop: sn-Glycerol 3-phosphate + FAD => Glycerone phosphate + FADH2 | FAD + sn-Glycerol 3-phosphate → FADH2 + Glycerone phosphate | cytoplasmic | 1.1.5.3 | Atc_0872 | -
R00844__cytop: Glycerone phosphate + NADPH + H+ => sn-Glycerol 3-phosphate + NADP+ | NADPH + H+ + Glycerone phosphate → NADP+ + sn-Glycerol 3-phosphate | cytoplasmic | 1.1.1.94 | Atc_0738 | -
R01015__cytop: D-Glyceraldehyde 3-phosphate <=> Glycerone phosphate | D-Glyceraldehyde 3-phosphate ⇌ Glycerone phosphate | cytoplasmic | 5.3.1.1 | Atc_2535 | -
R01061__cytop: NADH + H+ + 3-Phospho-D-glyceroyl phosphate <=> Orthophosphate + NAD+ + D-Glyceraldehyde 3-phosphate | 3-Phospho-D-glyceroyl phosphate + NADH + H+ ⇌ D-Glyceraldehyde 3-phosphate + Orthophosphate + NAD+ | cytoplasmic | 1.2.1.59, 1.2.1.12 | Atc_0072 | -
R02340__cytop: Indoleglycerol phosphate <=> Indole + D-Glyceraldehyde 3-phosphate | Indoleglycerol phosphate ⇌ D-Glyceraldehyde 3-phosphate + Indole | cytoplasmic | 4.1.2.8, 4.2.1.20 | Atc_2172 or Atc_2171 | -
R04780__cytop: beta-D-Fructose 1,6-bisphosphate + H2O => beta-D-Fructose 6-phosphate + Orthophosphate | H2O + beta-D-Fructose 1,6-bisphosphate → Orthophosphate + beta-D-Fructose 6-phosphate | cytoplasmic | 3.1.3.11 | Atc_2865 or Atc_0823 or Atc_0070 | -
R04325__cytop: 10-Formyltetrahydrofolate + 5'-Phosphoribosylglycinamide <=> Tetrahydrofolate + 5'-Phosphoribosyl-N-formylglycinamide | 5'-Phosphoribosylglycinamide + 10-Formyltetrahydrofolate ⇌ Tetrahydrofolate + 5'-Phosphoribosyl-N-formylglycinamide | cytoplasmic | 2.1.2.2 | Atc_0692 or Atc_1005 | -
R02472__cytop: NADPH + H+ + 2-Dehydropantoate => (R)-Pantoate + NADP+ | NADPH + H+ + 2-Dehydropantoate → NADP+ + (R)-Pantoate | cytoplasmic | 1.1.1.169 | - | -
R02473__cytop: ATP + (R)-Pantoate + beta-Alanine => AMP + Diphosphate + Pantothenate | beta-Alanine + (R)-Pantoate + ATP → Diphosphate + Pantothenate + AMP | cytoplasmic | 6.3.2.1 | Atc_1508 | -
R01127__cytop: 1-(5'-Phosphoribosyl)-5-formamido-4-imidazolecarboxamide <=> IMP + H2O | 1-(5'-Phosphoribosyl)-5-formamido-4-imidazolecarboxamide ⇌ IMP + H2O | cytoplasmic | 3.5.4.10 | Atc_0692 | -
R01130__cytop: IMP + NAD+ + H2O <=> Xanthosine 5'-phosphate + NADH + H+ | IMP + NAD+ + H2O ⇌ NADH + Xanthosine 5'-phosphate + H+ | cytoplasmic | 1.1.1.205 | Atc_1514 | -
R02719__cytop: Xanthosine 5'-phosphate + H2O => Xanthosine + Orthophosphate | H2O + Xanthosine 5'-phosphate → Xanthosine + Orthophosphate | cytoplasmic | 3.1.3.5 | Atc_0305 | -
R02297__cytop: Xanthosine + Orthophosphate <=> Xanthine + alpha-D-Ribose 1-phosphate | Xanthosine + Orthophosphate ⇌ Xanthine + alpha-D-Ribose 1-phosphate | cytoplasmic | 2.4.2.1 | Atc_2490 or Atc_2432 | -
R04591__cytop: ATP + 1-(5-Phospho-D-ribosyl)-5-amino-4-imidazolecarboxylate + L-Aspartate => ADP + Orthophosphate + 1-(5'-Phosphoribosyl)-5-amino-4-(N-succinocarboxamide)-imidazole | L-Aspartate + ATP + 1-(5-Phospho-D-ribosyl)-5-amino-4-imidazolecarboxylate → ADP + 1-(5'-Phosphoribosyl)-5-amino-4-(N-succinocarboxamide)-imidazole + Orthophosphate | cytoplasmic | 2.5.1.48 | Atc_2166 or Atc_m067 | -
R00489__cytop: L-Aspartate => beta-Alanine + CO2 | L-Aspartate → beta-Alanine + CO2 | cytoplasmic | 3.1.1.107 | - | -
R00480__cytop: ATP + L-Aspartate => ADP + 4-Phospho-L-aspartate | L-Aspartate + ATP → ADP + 4-Phospho-L-aspartate | cytoplasmic | 2.7.2.4 | Atc_2450 | -
R02291__cytop: 4-Phospho-L-aspartate + NADPH + H+ <=> L-Aspartate 4-semialdehyde + Orthophosphate + NADP+ | NADPH + H+ + 4-Phospho-L-aspartate ⇌ NADP+ + L-Aspartate 4-semialdehyde + Orthophosphate | cytoplasmic | 1.2.1.11 | Atc_2176 | -
R01775__cytop: L-Aspartate 4-semialdehyde + NADPH + H+ => L-Homoserine + NADP+ | NADPH + L-Aspartate 4-semialdehyde + H+ → L-Homoserine + NADP+ | cytoplasmic | 1.1.1.3 | Atc_0310 | -
R01777__cytop: Succinyl-CoA + L-Homoserine => CoA + O-Succinyl-L-homoserine | L-Homoserine + Succinyl-CoA → CoA + O-Succinyl-L-homoserine | cytoplasmic | 2.3.1.46 | Atc_2675 | -
R01771__cytop: ATP + L-Homoserine => ADP + O-Phospho-L-homoserine | L-Homoserine + ATP → ADP + O-Phospho-L-homoserine | cytoplasmic | 2.7.1.39 | Atc_2709 | -
R01466__cytop: O-Phospho-L-homoserine + H2O => L-Threonine + Orthophosphate | H2O + O-Phospho-L-homoserine → L-Threonine + Orthophosphate | cytoplasmic | 4.2.3.1 | Atc_0311 | -
R00996__cytop: L-Threonine => 2-Oxobutanoate + Ammonia | L-Threonine → 2-Oxobutanoate + Ammonia | cytoplasmic | 4.3.1.19 | Atc_1318 | -
R00751__cytop: L-Threonine <=> Glycine + Acetaldehyde | L-Threonine ⇌ Glycine + Acetaldehyde | cytoplasmic | 4.1.2.48, 4.1.2.5 | Atc_0579 | -
R04144__cytop: ATP + 5-Phosphoribosylamine + Glycine => ADP + Orthophosphate + 5'-Phosphoribosylglycinamide | 5-Phosphoribosylamine + Glycine + ATP → ADP + 5'-Phosphoribosylglycinamide + Orthophosphate | cytoplasmic | 6.3.4.13 | Atc_0691 | -
R01773__cytop: L-Aspartate 4-semialdehyde + NADH + H+ => L-Homoserine + NAD+ | L-Aspartate 4-semialdehyde + NADH + H+ → L-Homoserine + NAD+ | cytoplasmic | 1.1.1.3 | Atc_0310 | -
R03013__cytop: L-Histidinol phosphate + H2O => L-Histidinol + Orthophosphate | L-Histidinol phosphate + H2O → L-Histidinol + Orthophosphate | cytoplasmic | 3.1.3.15 | Atc_1375 | -
R03012__cytop: L-Histidinol + NAD+ => L-Histidinal + NADH + H+ | L-Histidinol + NAD+ → NADH + L-Histidinal + H+ | cytoplasmic | 1.1.1.23 | Atc_0355 | -
R01163__cytop: L-Histidinal + H2O + NAD+ => L-Histidine + NADH + H+ | NAD+ + H2O + L-Histidinal → L-Histidine + NADH + H+ | cytoplasmic | 1.1.1.23 | Atc_0355 | -
R04208__cytop: ATP + 2-(Formamido)-N1-(5'-phosphoribosyl)acetamidine => ADP + Orthophosphate + Aminoimidazole ribotide | ATP + 2-(Formamido)-N1-(5'-phosphoribosyl)acetamidine → ADP + Orthophosphate + Aminoimidazole ribotide | cytoplasmic | 6.3.3.1 | Atc_1006 | -
R07404__cytop: ATP + Aminoimidazole ribotide + HCO3- => ADP + Orthophosphate + 5-Carboxyamino-1-(5-phospho-D-ribosyl)imidazole | ATP + Aminoimidazole ribotide + HCO3- + H+ → ADP + Orthophosphate + 5-Carboxyamino-1-(5-phospho-D-ribosyl)imidazole | cytoplasmic | 6.3.4.18 | Atc_2594 | -
R07405__cytop: 5-Carboxyamino-1-(5-phospho-D-ribosyl)imidazole <=> 1-(5-Phospho-D-ribosyl)-5-amino-4-imidazolecarboxylate | 5-Carboxyamino-1-(5-phospho-D-ribosyl)imidazole ⇌ 1-(5-Phospho-D-ribosyl)-5-amino-4-imidazolecarboxylate | cytoplasmic | 5.4.99.18 | Atc_2595 | -
R04405__cytop: 5-Methyltetrahydropteroyltri-L-glutamate + L-Homocysteine => Tetrahydropteroyltri-L-glutamate + L-Methionine | L-Homocysteine + 5-Methyltetrahydrofolate → L-Methionine + Tetrahydrofolate | cytoplasmic | 2.1.1.14 | Atc_2679 | -
R00742__cytop: ATP + Acetyl-CoA + HCO3- => ADP + Orthophosphate + Malonyl-CoA | ATP + HCO3- + Acetyl-CoA + H+ → ADP + Orthophosphate + Malonyl-CoA | cytoplasmic | 6.4.1.2 | Atc_2872 | -
R11261__cytop: Starch + n H2O => (n+1) Maltodextrin | H2O + 2 Starch → Maltodextrin | cytoplasmic | 3.2.1.68 | Atc_2253 | -
R11262__cytop: Maltodextrin + H2O => Maltose | Maltodextrin + H2O → 2 Maltose | cytoplasmic | 3.2.1.133, 3.2.1.2, 3.2.1.1 | Atc_0525 | -
R00760__cytop: ATP + D-Fructose => ADP + D-Fructose 6-phosphate | D-Fructose + ATP → ADP + D-Fructose 6-phosphate | cytoplasmic | 2.7.1.1, 2.7.1.4 | Atc_1729 | -
R00771__cytop: D-Glucose 6-phosphate <=> D-Fructose 6-phosphate | D-Glucose 6-phosphate ⇌ D-Fructose 6-phosphate | cytoplasmic | 5.3.1.9 | Atc_0449 | -
R00425__cytop: GTP + 3 H2O => Formate + 2,5-Diamino-6-(5-phospho-D-ribosylamino)pyrimidin-4(3H)-one + Diphosphate | GTP + 3 H2O → 2,5-Diamino-6-(5-phospho-D-ribosylamino)pyrimidin-4(3H)-one + Diphosphate + Formate | cytoplasmic | 3.5.4.25 | Atc_0583 | -
R03459__cytop: 2,5-Diamino-6-(5-phospho-D-ribosylamino)pyrimidin-4(3H)-one + H2O => 5-Amino-6-(5'-phosphoribosylamino)uracil + Ammonia | 2,5-Diamino-6-(5-phospho-D-ribosylamino)pyrimidin-4(3H)-one + H2O → 5-Amino-6-(5'-phosphoribosylamino)uracil + Ammonia | cytoplasmic | 3.5.4.26 | Atc_0581 | -
R03458__cytop: 5-Amino-6-(5'-phosphoribosylamino)uracil + NADPH + H+ => 5-Amino-6-(5'-phospho-D-ribitylamino)uracil + NADP+ | NADPH + 5-Amino-6-(5'-phosphoribosylamino)uracil + H+ → NADP+ + 5-Amino-6-(5'-phospho-D-ribitylamino)uracil | cytoplasmic | 1.1.1.193 | Atc_0581 | -
R07280__cytop: 5-Amino-6-(5'-phospho-D-ribitylamino)uracil + H2O => 5-Amino-6-(1-D-ribitylamino)uracil + Orthophosphate | 5-Amino-6-(5'-phospho-D-ribitylamino)uracil + H2O → 5-Amino-6-(1-D-ribitylamino)uracil + Orthophosphate | cytoplasmic | 3.1.3.104 | - | -
R01786__cytop: ATP + alpha-D-Glucose => ADP + alpha-D-Glucose 6-phosphate | alpha-D-Glucose + ATP → ADP + alpha-D-Glucose 6-phosphate | cytoplasmic | - | - | -
R02739__cytop: alpha-D-Glucose 6-phosphate <=> beta-D-Glucose 6-phosphate | alpha-D-Glucose 6-phosphate ⇌ beta-D-Glucose 6-phosphate | cytoplasmic | 5.3.1.9, 5.1.3.15 | Atc_0449 | -
R02736__cytop: beta-D-Glucose 6-phosphate + NADP+ => D-Glucono-1,5-lactone 6-phosphate + NADPH + H+ | NADP+ + beta-D-Glucose 6-phosphate → D-Glucono-1,5-lactone 6-phosphate + NADPH + H+ | cytoplasmic | 1.1.1.49, 1.1.1.363 | Atc_0952 | -
R02035__cytop: D-Glucono-1,5-lactone 6-phosphate + H2O => 6-Phospho-D-gluconate | D-Glucono-1,5-lactone 6-phosphate + H2O → 6-Phospho-D-gluconate | cytoplasmic | 3.1.1.31 | Atc_0250 | -
R01528__cytop: 6-Phospho-D-gluconate + NADP+ => D-Ribulose 5-phosphate + CO2 + NADPH + H+ | NADP+ + 6-Phospho-D-gluconate → D-Ribulose 5-phosphate + NADPH + CO2 + H+ | cytoplasmic | 1.1.1.44, 1.1.1.351 | Atc_0953 | -
R00959__cytop: D-Glucose 1-phosphate <=> alpha-D-Glucose 6-phosphate | D-Glucose 1-phosphate ⇌ alpha-D-Glucose 6-phosphate | cytoplasmic | 5.4.2.2, 5.4.2.5 | Atc_0564 | -
R03140__cytop: D-Ribulose 1,5-bisphosphate + Oxygen => 3-Phospho-D-glycerate + 2-Phosphoglycolate | D-Ribulose 1,5-bisphosphate + Oxygen → 2-Phosphoglycolate + 3-Phospho-D-glycerate | cytoplasmic | 4.1.1.39 | Atc_0926 or Atc_0927 or Atc_1661 | -
R01512__cytop: ATP + 3-Phospho-D-glycerate <=> ADP + 3-Phospho-D-glyceroyl phosphate | ATP + 3-Phospho-D-glycerate ⇌ 3-Phospho-D-glyceroyl phosphate + ADP | cytoplasmic | 2.7.2.3 | Atc_0073 | -
R01518__cytop: 2-Phospho-D-glycerate <=> 3-Phospho-D-glycerate | 2-Phospho-D-glycerate ⇌ 3-Phospho-D-glycerate | cytoplasmic | 5.4.2.12, 5.4.2.11 | Atc_2668 or Atc_1329 | -
R01334__cytop: 2-Phosphoglycolate + H2O => Glycolate + Orthophosphate | 2-Phosphoglycolate + H2O → Glycolate + Orthophosphate | cytoplasmic | 3.1.3.18 | Atc_0078 | -
R01899__cytop: Isocitrate + NADP+ <=> Oxalosuccinate + NADPH + H+ | NADP+ + Isocitrate ⇌ Oxalosuccinate + NADPH + H+ | cytoplasmic | 3.5.4.13 | Atc_2500 | -
R01398__cytop: Carbamoyl phosphate + L-Ornithine <=> Orthophosphate + L-Citrulline | L-Ornithine + Carbamoyl phosphate ⇌ L-Citrulline + Orthophosphate | cytoplasmic | 2.1.3.3 | Atc_2452 | -
R08210__cytop: 1-Hydroxy-2-methyl-2-butenyl 4-diphosphate + 2 Reduced ferredoxin + 2 H+ => Dimethylallyl diphosphate + 2 Oxidized ferredoxin + H2O | 1-Hydroxy-2-methyl-2-butenyl 4-diphosphate + 2 Reduced ferredoxin + 2 H+ → Dimethylallyl diphosphate + 2 Oxidized ferredoxin + H2O | cytoplasmic | 1.17.7.4 | Atc_0067 | -
R01658__cytop: Dimethylallyl diphosphate + Isopentenyl diphosphate => Diphosphate + Geranyl diphosphate | Dimethylallyl diphosphate + Isopentenyl diphosphate → Geranyl diphosphate + Diphosphate | cytoplasmic | 2.5.1.1 | Atc_2157 | -
R02003__cytop: Geranyl diphosphate + Isopentenyl diphosphate => Diphosphate + trans,trans-Farnesyl diphosphate | Geranyl diphosphate + Isopentenyl diphosphate → Diphosphate + trans,trans-Farnesyl diphosphate | cytoplasmic | 2.5.1.10 | Atc_2157 | -
R06447__cytop: trans,trans-Farnesyl diphosphate + 8 Isopentenyl diphosphate => di-trans,poly-cis-Undecaprenyl diphosphate + 8 Diphosphate | 8 Isopentenyl diphosphate + trans,trans-Farnesyl diphosphate → 8 Diphosphate + di-trans,poly-cis-Undecaprenyl diphosphate | cytoplasmic | 2.5.1.31 | Atc_0845 | -
R09248__cytop: trans,trans-Farnesyl diphosphate + 5 Isopentenyl diphosphate => all-trans-Octaprenyl diphosphate + 5 Diphosphate | 5 Isopentenyl diphosphate + trans,trans-Farnesyl diphosphate → 5 Diphosphate + all-trans-Octaprenyl diphosphate | cytoplasmic | 2.5.1.90 | Atc_0663 | -
R00299__cytop: ATP + D-Glucose => ADP + D-Glucose 6-phosphate | D-Glucose + ATP → ADP + D-Glucose 6-phosphate | cytoplasmic | 2.7.1.2, 2.7.1.1 | Atc_0527 | -
R08639__cytop: D-Glucose 1-phosphate <=> D-Glucose 6-phosphate | D-Glucose 1-phosphate ⇌ D-Glucose 6-phosphate | cytoplasmic | 5.4.2.2, 5.4.2.5 | Atc_0564 | -
R02112__cytop: Starch => Dextrin + Maltose | H2O + 2 Starch → Dextrin + Maltose | cytoplasmic | 3.2.1.133, 3.2.1.2, 3.2.1.1 | Atc_0525 | -
R04014__cytop: Dodecanoyl-[acyl-carrier protein] + H2O => Acyl-carrier protein + Dodecanoic acid | Dodecanoyl-[acyl-carrier protein] + H2O → Dodecanoic acid + Acyl-carrier protein | cytoplasmic | 3.1.2.21, 3.1.2.14 | Atc_2798 | -
R00127__cytop: ATP + AMP <=> 2 ADP | AMP + ATP ⇌ 2 ADP | cytoplasmic | 2.7.4.3 | Atc_0625 | -
R02111__cytop: Starch + Orthophosphate => Amylose + D-Glucose 1-phosphate | 4 Orthophosphate + 2 Starch → 4 D-Glucose 1-phosphate | cytoplasmic | 2.4.1.1 | Atc_2667 or Atc_1529 | -
R00948__cytop: ATP + D-Glucose 1-phosphate => Diphosphate + ADP-glucose | D-Glucose 1-phosphate + ATP → Diphosphate + ADP-glucose | cytoplasmic | 2.7.7.27 | Atc_0524 | -
R00289__cytop: UTP + D-Glucose 1-phosphate <=> Diphosphate + UDP-glucose | D-Glucose 1-phosphate + UTP ⇌ Diphosphate + UDP-glucose | cytoplasmic | 2.7.7.64, 2.7.7.9 | Atc_0392 | -
R00287__cytop: UDP-glucose + H2O => UMP + D-Glucose 1-phosphate | H2O + UDP-glucose → D-Glucose 1-phosphate + UMP | cytoplasmic | 3.6.1.9, 3.6.1.8, 3.6.1.45 | Atc_2819 | -
R00806__cytop: UDP-glucose + D-Fructose <=> UDP + Sucrose | D-Fructose + UDP-glucose ⇌ UDP + Sucrose | cytoplasmic | 2.4.1.13 | Atc_1727 or Atc_1728 | -
R05633__cytop: 2-C-Methyl-D-erythritol 4-phosphate + CTP => 4-(Cytidine 5'-diphospho)-2-C-methyl-D-erythritol + Diphosphate | CTP + 2-C-Methyl-D-erythritol 4-phosphate → Diphosphate + 4-(Cytidine 5'-diphospho)-2-C-methyl-D-erythritol | cytoplasmic | 2.7.7.60 | Atc_2485 | -
R05634__cytop: 4-(Cytidine 5'-diphospho)-2-C-methyl-D-erythritol + ATP => 2-Phospho-4-(cytidine 5'-diphospho)-2-C-methyl-D-erythritol + ADP | 4-(Cytidine 5'-diphospho)-2-C-methyl-D-erythritol + ATP → ADP + 2-Phospho-4-(cytidine 5'-diphospho)-2-C-methyl-D-erythritol | cytoplasmic | 2.7.1.148 | Atc_0461 | -
R05637__cytop: 2-Phospho-4-(cytidine 5'-diphospho)-2-C-methyl-D-erythritol => 2-C-Methyl-D-erythritol 2,4-cyclodiphosphate + CMP | 2-Phospho-4-(cytidine 5'-diphospho)-2-C-methyl-D-erythritol → 2-C-Methyl-D-erythritol 2,4-cyclodiphosphate + CMP | cytoplasmic | 4.6.1.12 | Atc_2484 | -
R05884__cytop: 1-Hydroxy-2-methyl-2-butenyl 4-diphosphate + 2 Reduced ferredoxin + 2 H+ => Isopentenyl diphosphate + 2 Oxidized ferredoxin + H2O | 1-Hydroxy-2-methyl-2-butenyl 4-diphosphate + 2 Reduced ferredoxin + 2 H+ → Isopentenyl diphosphate + 2 Oxidized ferredoxin + H2O | cytoplasmic | 1.17.7.4 | Atc_0067 | -